Aminoacyl-tRNA biosynthesis - Aeromonas hydrophila subsp. hydrophila AL09-71
KEGG pathway ahr00970
Organism: Aeromonas hydrophila subsp. hydrophila AL09-71 (Prokaryotes > Bacteria > other Gammaproteobacteria > Aeromonas)
The steps and any description are KEGG's general ones. This genome's genes are matched to them by orthology.
Class: Genetic Information Processing > Translation

[Reactions]
L-Tyrosine => L-Tyrosyl-tRNA(Tyr). ATP + L-Tyrosine + tRNA(Tyr) <=> AMP + Diphosphate + L-Tyrosyl-tRNA(Tyr) (R02918, EC 6.1.1.1). Catalysed by tyrosyl-tRNA synthetase: V428_03125, V428_17365.
L-Alanine => L-Alanyl-tRNA. ATP + L-Alanine + tRNA(Ala) <=> AMP + Diphosphate + L-Alanyl-tRNA (R03038, EC 6.1.1.7). Catalysed by alanyl-tRNA synthetase: V428_03785, V428_20580.
L-Arginine => L-Arginyl-tRNA(Arg). ATP + L-Arginine + tRNA(Arg) <=> AMP + Diphosphate + L-Arginyl-tRNA(Arg) (R03646, EC 6.1.1.19). Catalysed by arginyl-tRNA synthetase: V428_22620.
L-Asparagine => L-Asparaginyl-tRNA(Asn). ATP + L-Asparagine + tRNA(Asn) <=> AMP + Diphosphate + L-Asparaginyl-tRNA(Asn) (R03648, EC 6.1.1.22). Catalysed by asparaginyl-tRNA synthetase: V428_08485.
L-Cysteine => L-Cysteinyl-tRNA(Cys). ATP + L-Cysteine + tRNA(Cys) <=> AMP + Diphosphate + L-Cysteinyl-tRNA(Cys) (R03650, EC 6.1.1.16). Catalysed by cysteinyl-tRNA synthetase: cysS (V428_15125).
L-Glutamine => Glutaminyl-tRNA. ATP + L-Glutamine + tRNA(Gln) <=> AMP + Diphosphate + Glutaminyl-tRNA (R03652, EC 6.1.1.18). Catalysed by glutaminyl-tRNA synthetase: V428_08720.
Glycine => Glycyl-tRNA(Gly). ATP + Glycine + tRNA(Gly) <=> AMP + Diphosphate + Glycyl-tRNA(Gly) (R03654, EC 6.1.1.14). Catalysed by glycyl-tRNA synthetase alpha chain: V428_00740; glycyl-tRNA synthetase beta chain: V428_00735.
L-Histidine => L-Histidyl-tRNA(His). ATP + L-Histidine + tRNA(His) <=> AMP + Diphosphate + L-Histidyl-tRNA(His) (R03655, EC 6.1.1.21). Catalysed by histidyl-tRNA synthetase: V428_09965.
L-Isoleucine => L-Isoleucyl-tRNA(Ile). ATP + L-Isoleucine + tRNA(Ile) <=> AMP + Diphosphate + L-Isoleucyl-tRNA(Ile) (R03656, EC 6.1.1.5). Catalysed by isoleucyl-tRNA synthetase: ileS (V428_03655).
L-Leucine => L-Leucyl-tRNA. ATP + L-Leucine + tRNA(Leu) <=> AMP + Diphosphate + L-Leucyl-tRNA (R03657, EC 6.1.1.4). Catalysed by leucyl-tRNA synthetase: leuS (V428_18040).
L-Lysine => L-Lysyl-tRNA. ATP + L-Lysine + tRNA(Lys) <=> AMP + Diphosphate + L-Lysyl-tRNA (R03658, EC 6.1.1.6). Catalysed by lysyl-tRNA synthetase, class II: lysS (V428_18655).
L-Methionine => L-Methionyl-tRNA. ATP + L-Methionine + tRNA(Met) <=> AMP + Diphosphate + L-Methionyl-tRNA (R03659, EC 6.1.1.10). Catalysed by methionyl-tRNA synthetase: metG (V428_12115).
L-Methionyl-tRNA + 10-Formyltetrahydrofolate <=> Tetrahydrofolate + N-Formylmethionyl-tRNA (R03940, EC 2.1.2.9). Catalysed by methionyl-tRNA formyltransferase: fmt (V428_01370).
L-Phenylalanine => L-Phenylalanyl-tRNA(Phe). ATP + L-Phenylalanine + tRNA(Phe) <=> AMP + Diphosphate + L-Phenylalanyl-tRNA(Phe) (R03660, EC 6.1.1.20). Catalysed by phenylalanyl-tRNA synthetase alpha chain: V428_11670; phenylalanyl-tRNA synthetase beta chain: pheT (V428_11675).
L-Proline => L-Prolyl-tRNA(Pro). ATP + L-Proline + tRNA(Pro) <=> AMP + Diphosphate + L-Prolyl-tRNA(Pro) (R03661, EC 6.1.1.15). Catalysed by prolyl-tRNA synthetase: V428_20010.
L-Serine => L-Seryl-tRNA(Ser). ATP + L-Serine + tRNA(Ser) <=> AMP + Diphosphate + L-Seryl-tRNA(Ser) (R03662, EC 6.1.1.11). Catalysed by seryl-tRNA synthetase: V428_10410.
L-Threonine => L-Threonyl-tRNA(Thr). ATP + L-Threonine + tRNA(Thr) <=> AMP + Diphosphate + L-Threonyl-tRNA(Thr) (R03663, EC 6.1.1.3). Catalysed by threonyl-tRNA synthetase: thrS (V428_11650).
L-Tryptophan => L-Tryptophanyl-tRNA(Trp). ATP + L-Tryptophan + tRNA(Trp) <=> AMP + Diphosphate + L-Tryptophanyl-tRNA(Trp) (R03664, EC 6.1.1.2). Catalysed by tryptophanyl-tRNA synthetase: V428_00250, V428_17720.
L-Valine => L-Valyl-tRNA(Val). ATP + L-Valine + tRNA(Val) <=> AMP + Diphosphate + L-Valyl-tRNA(Val) (R03665, EC 6.1.1.9). Catalysed by valyl-tRNA synthetase: V428_20520.
L-Aspartate => L-Aspartyl-tRNA(Asp). tRNA(Asp) + L-Aspartate + ATP <=> L-Aspartyl-tRNA(Asp) + Diphosphate + AMP (R05577, EC 6.1.1.12). Catalysed by aspartyl-tRNA synthetase: V428_08675.
L-Glutamate => L-Glutamyl-tRNA(Glu). tRNA(Glu) + L-Glutamate + ATP <=> L-Glutamyl-tRNA(Glu) + Diphosphate + AMP (R05578, EC 6.1.1.17). Catalysed by glutamyl-tRNA synthetase: V428_19045.
L-Serine => L-Seryl-tRNA(Sec). ATP + L-Serine + tRNA(Sec) <=> AMP + Diphosphate + L-Seryl-tRNA(Sec) (R08218, EC 6.1.1.11). Catalysed by seryl-tRNA synthetase: V428_10410.
L-Seryl-tRNA(Sec) => L-Selenocysteinyl-tRNA(Sec). L-Seryl-tRNA(Sec) + Selenophosphoric acid <=> L-Selenocysteinyl-tRNA(Sec) + Orthophosphate (R08219, EC 2.9.1.1). Catalysed by L-seryl-tRNA(Ser) seleniumtransferase: V428_13765, V428_21610.

[Other genes on the map]
V428_01095: tRNA-Ala [K14218]
V428_19015: tRNA-Ala [K14218]
V428_19020: tRNA-Ala [K14218]
V428_19025: tRNA-Ala [K14218]
V428_19030: tRNA-Ala [K14218]
V428_21740: tRNA-Ala [K14218]
V428_22115: tRNA-Ala [K14218]
V428_00120: tRNA-Arg [K14219]
V428_06040: tRNA-Arg [K14219]
V428_10320: tRNA-Arg [K14219]
V428_20540: tRNA-Arg [K14219]
V428_20545: tRNA-Arg [K14219]
V428_20550: tRNA-Arg [K14219]
V428_20555: tRNA-Arg [K14219]
V428_20560: tRNA-Arg [K14219]
V428_11015: tRNA-Asn [K14220]
V428_14000: tRNA-Asn [K14220]
V428_14005: tRNA-Asn [K14220]
V428_19145: tRNA-Asn [K14220]
V428_21235: tRNA-Asn [K14220]
V428_01790: tRNA-Asp [K14221]
V428_04045: tRNA-Asp [K14221]
V428_22100: tRNA-Asp [K14221]
V428_23080: tRNA-Asp [K14221]
V428_15340: tRNA-Cys [K14222]
V428_17225: tRNA-Cys [K14222]
V428_17570: tRNA-Gln [K14223]
V428_17600: tRNA-Gln [K14223]
V428_17605: tRNA-Gln [K14223]
V428_17610: tRNA-Gln [K14223]
V428_17620: tRNA-Gln [K14223]
V428_00465: tRNA-Glu [K14224]
V428_00830: tRNA-Glu [K14224]
V428_01775: tRNA-Glu [K14224]
V428_04030: tRNA-Glu [K14224]
V428_04615: tRNA-Glu [K14224]
V428_19355: tRNA-Glu [K14224]
V428_23095: tRNA-Glu [K14224]
V428_15345: tRNA-Gly [K14225]
V428_16885: tRNA-Gly [K14225]
V428_16890: tRNA-Gly [K14225]
V428_17230: tRNA-Gly [K14225]
V428_19065: tRNA-Gly [K14225]
V428_19070: tRNA-Gly [K14225]
V428_19075: tRNA-Gly [K14225]
V428_19080: tRNA-Gly [K14225]
V428_19085: tRNA-Gly [K14225]
V428_22235: tRNA-Gly [K14225]
V428_00125: tRNA-His [K14226]
V428_10315: tRNA-His [K14226]
V428_01090: tRNA-Ile [K14227]
V428_21745: tRNA-Ile [K14227]
V428_22120: tRNA-Ile [K14227]
V428_00130: tRNA-Leu [K14228]
V428_15335: tRNA-Leu [K14228]
V428_17630: tRNA-Leu [K14228]
V428_18340: tRNA-Leu [K14228]
V428_20485: tRNA-Leu [K14228]
V428_21045: tRNA-Leu [K14228]
V428_21050: tRNA-Leu [K14228]
V428_21055: tRNA-Leu [K14228]
V428_21060: tRNA-Leu [K14228]
V428_21065: tRNA-Leu [K14228]
V428_19905: tRNA-Lys [K14229]
V428_19915: tRNA-Lys [K14229]
V428_19925: tRNA-Lys [K14229]
V428_19935: tRNA-Lys [K14229]
V428_04445: tRNA-Met [K14230]
V428_11315: tRNA-Met [K14230]
V428_11320: tRNA-Met [K14230]
V428_11325: tRNA-Met [K14230]
V428_11330: tRNA-Met [K14230]
V428_11335: tRNA-Met [K14230]
V428_11340: tRNA-Met [K14230]
V428_17595: tRNA-Met [K14230]
V428_17615: tRNA-Met [K14230]
V428_17625: tRNA-Met [K14230]
V428_18335: tRNA-Met [K14230]
V428_19140: tRNA-Phe [K14231]
V428_21240: tRNA-Phe [K14231]
V428_21250: tRNA-Phe [K14231]
V428_00135: tRNA-Pro [K14232]
V428_10325: tRNA-Pro [K14232]
V428_14310: tRNA-Pro [K14232]
V428_15690: tRNA-Pro [K14232]
V428_22725: tRNA-Pro [K14232]
V428_06180: tRNA-Ser [K14233]
V428_07155: tRNA-Ser [K14233]
V428_10080: tRNA-Ser [K14233]
V428_10285: tRNA-Ser [K14233]
V428_13990: tRNA-Ser [K14233]
V428_14665: tRNA-Ser [K14233]
V428_20565: tRNA-Ser [K14233]
V428_00480: tRNA-Thr [K14234]
V428_01110: tRNA-Thr [K14234]
V428_07515: tRNA-Thr [K14234]
V428_21245: tRNA-Thr [K14234]
V428_22225: tRNA-Trp [K14235]
V428_22485: tRNA-Trp [K14235]
V428_05660: tRNA-Tyr [K14236]
V428_05665: tRNA-Tyr [K14236]
V428_08840: tRNA-Tyr [K14236]
V428_08845: tRNA-Tyr [K14236]
V428_22240: tRNA-Tyr [K14236]
V428_12855: tRNA-Val [K14237]
V428_12860: tRNA-Val [K14237]
V428_12865: tRNA-Val [K14237]
V428_19900: tRNA-Val [K14237]
V428_19910: tRNA-Val [K14237]
V428_19920: tRNA-Val [K14237]
V428_19930: tRNA-Val [K14237]
